EMBL GEMs Clostridium cocleatum DSM 1551: Nucleotides and nucleic acids
Organism: Clostridium cocleatum DSM 1551
6 reactions and 2 genes.
The model file names no subsystems; reactions are grouped by the subsystem or pathway that their identifiers have in BiGG, VMH, KEGG or MetaCyc, so a group may be only a fragment of its pathway.

reaction | equation | compartment | EC | gene rule | PMID
NAD kinase  GTP | GTP + NAD+ → GDP + H+ + NADP+ | cytosol | 2.7.1.23 | BMW96_RS09335 [WP_092354845_1] | -
NAD kinase  dATP | DATP + NAD+ → DADP + H+ + NADP+ | cytosol | 2.7.1.23 | BMW96_RS09335 [WP_092354845_1] | -
NAD kinase  dGTP | DGTP + NAD+ → DGDP + H+ + NADP+ | cytosol | 2.7.1.23 | BMW96_RS09335 [WP_092354845_1] | -
NAD kinase  dCTP | DCTP + NAD+ → DCDP + H+ + NADP+ | cytosol | 2.7.1.23 | BMW96_RS09335 [WP_092354845_1] | -
NAD kinase  dTTP | DTTP + NAD+ → DTDP + H+ + NADP+ | cytosol | 2.7.1.23 | BMW96_RS09335 [WP_092354845_1] | -
Phosphoribosylaminoimidazole synthetase | ATP + 2-(Formamido)-N1-(5-phospho-D-ribosyl)acetamidine → ADP + 5-amino-1-(5-phospho-D-ribosyl)imidazole + H+ + Phosphate | cytosol | 6.3.3.1 | purM [WP_092353670_1] | -

Genes: BMW96_RS09335, purM